PC9.15_draft (dr-richard-barker/Myco_tissue_RNAseq): long-chain fatty acid activation
Organism: an organism or community that the file does not name
5 reactions and 1 gene.
The model file names no subsystems; reactions are grouped by the subsystem or pathway that their identifiers have in BiGG, VMH, KEGG or MetaCyc, so a group may be only a fragment of its pathway.

1. acyl-coenzyme A ligase (rxn05736), EC 6.2.1.3
   Myristic acid + ATP + CoA → PPi + AMP + H+ + Myristoyl-CoA  (cytosol)
   Genes: KAJ8690565.1

2. acyl-coenzyme A ligase (rxn09449), EC 6.2.1.3
   ATP + CoA + ocdca → PPi + AMP + H+ + strcoa  (cytosol)
   Genes: KAJ8690565.1

3. acyl-coenzyme A ligase (rxn24510), EC 6.2.1.3
   ATP + CoA + Long-Chain-Fatty-Acids → PPi + AMP + H+ + Fatty-Acyl-CoA  (cytosol)
   Genes: KAJ8690565.1

4. acyl-coenzyme A ligase (rxn37323), EC 6.2.1.3
   Arachidic acid + ATP + CoA → PPi + AMP + H+ + Icosanoyl-CoA  (cytosol)
   Genes: KAJ8690565.1

5. acyl-coenzyme A ligase (rxn37324), EC 6.2.1.3
   Docosanoate + ATP + CoA → PPi + AMP + H+ + Behenoyl-CoA  (cytosol)
   Genes: KAJ8690565.1